A KEGG organism pathway
Organism: Actinomyces naeslundii (Prokaryotes > Bacteria > Actinomycetota > Actinomyces) (part 2 of 2)
Derived from the reference map by orthology, which does not show that the pathway is active here.

[Further reactions]
* cis-beta-D-Glucosyl-2-hydroxycinnamate <=> cis-2-Hydroxycinnamate. cis-beta-D-Glucosyl-2-hydroxycinnamate + H2O <=> cis-2-Hydroxycinnamate + D-Glucose (R04998, EC 3.2.1.21). Catalysed by beta-glucosidase: ATCC27039_03080.
* Malonyl-CoA <=> Dodecanoyl-[acyl-carrier protein]. Malonyl-CoA + Acetyl-CoA <=> Dodecanoyl-[acyl-carrier protein] (R11671). Catalysed by 3-oxoacyl-[acyl-carrier protein] reductase: ATCC27039_07590, fabG (ATCC27039_20330).
* L-Aspartate <=> Oxaloacetate. L-Aspartate + 2-Oxoglutarate <=> Oxaloacetate + L-Glutamate (R00355, EC 2.6.1.1). Catalysed by aspartate aminotransferase: ATCC27039_01510.
* Phosphoenolpyruvate + Glycerone <=> Pyruvate + Glycerone phosphate (R01012, EC 2.7.1.121). Catalysed by phosphoenolpyruvate---glycerone phosphotransferase subunit DhaK: dhaK (ATCC27039_01380).
* Pyruvate <=> Phosphoenolpyruvate. ATP + Pyruvate <=> ADP + Phosphoenolpyruvate (R00200, EC 2.7.1.40). Catalysed by pyruvate kinase: ATCC27039_08650.
* Pyruvate <=> Acetyl-CoA. Pyruvate + CoA + NAD+ <=> Acetyl-CoA + CO2 + NADH + H+ (R00209, EC 1.2.1.104). Catalysed by pyruvate dehydrogenase E1 component: aceE (ATCC27039_11010); dihydrolipoyl dehydrogenase: pdhD; pyruvate dehydrogenase E2 component (dihydrolipoyllysine-residue acetyltransferase): ATCC27039_10710.
* Oxaloacetate <=> Phosphoenolpyruvate. GTP + Oxaloacetate <=> GDP + Phosphoenolpyruvate + CO2 (R00431, EC 4.1.1.32). Catalysed by phosphoenolpyruvate carboxykinase (GTP): pckG (ATCC27039_19030).
* Oxaloacetate <=> Phosphoenolpyruvate. ITP + Oxaloacetate <=> IDP + Phosphoenolpyruvate + CO2 (R00726, EC 4.1.1.32). Catalysed by phosphoenolpyruvate carboxykinase (GTP): pckG.
* L-Tyrosine <=> 3-(4-Hydroxyphenyl)pyruvate. L-Tyrosine + 2-Oxoglutarate <=> 3-(4-Hydroxyphenyl)pyruvate + L-Glutamate (R00734, EC 2.6.1.1, 2.6.1.9). Catalysed by aspartate aminotransferase: ATCC27039_01510; histidinol-phosphate aminotransferase: hisC, pat.
* Isopentenyl diphosphate + Geranyl diphosphate <=> 2-cis,6-trans-Farnesyl diphosphate. Geranyl diphosphate + Isopentenyl diphosphate <=> 2-cis,6-trans-Farnesyl diphosphate + Diphosphate (R08528, EC 2.5.1.68). Catalysed by short-chain Z-isoprenyl diphosphate synthase: uppS (ATCC27039_27300).
* Dimethylallyl diphosphate <=> tRNA containing 6-isopentenyladenosine. Dimethylallyl diphosphate + tRNA adenine <=> Diphosphate + tRNA containing 6-isopentenyladenosine (R01122, EC 2.5.1.75). Catalysed by tRNA dimethylallyltransferase: miaA (ATCC27039_05950).
* Dimethylallyl diphosphate <=> 1-Hydroxy-2-methyl-2-butenyl 4-diphosphate. Dimethylallyl diphosphate + 2 Oxidized ferredoxin + H2O <=> 1-Hydroxy-2-methyl-2-butenyl 4-diphosphate + 2 Reduced ferredoxin + 2 H+ (R08210, EC 1.17.7.4). Catalysed by 4-hydroxy-3-methylbut-2-en-1-yl diphosphate reductase: ispH.
* Menaquinone <=> Menaquinol. Menaquinone + H+ + NADH <=> Menaquinol + NAD+ (R02964, EC 1.6.5.2). Catalysed by NAD(P)H dehydrogenase (quinone): ATCC27039_09960, ATCC27039_24510.
* Phylloquinol <=> Phylloquinone. Phylloquinone + NADH + H+ <=> Phylloquinol + NAD+ (R03816, EC 1.6.5.2). Catalysed by NAD(P)H dehydrogenase (quinone): ATCC27039_09960, ATCC27039_24510.
* 2-Oxoglutarate <=> Succinyl-CoA. 2-Oxoglutarate + CoA + NAD+ <=> Succinyl-CoA + CO2 + NADH + H+ (R08549, EC 1.2.1.105). Catalysed by dihydrolipoyl dehydrogenase: pdhD; multifunctional 2-oxoglutarate metabolism enzyme: kgd (ATCC27039_15350).
* L-Glutamate <=> L-Glutamyl 5-phosphate. ATP + L-Glutamate <=> ADP + L-Glutamyl 5-phosphate (R00239, EC 2.7.2.11). Catalysed by glutamate 5-kinase: proB (ATCC27039_06500).
* L-Glutamate <=> N-Acetyl-L-glutamate. Acetyl-CoA + L-Glutamate <=> CoA + N-Acetyl-L-glutamate (R00259, EC 2.3.1.1). Catalysed by amino-acid N-acetyltransferase: ATCC27039_01240; glutamate N-acetyltransferase / amino-acid N-acetyltransferase: argJ (ATCC27039_11660).
* N-Acetyl-L-glutamate <=> N-Acetyl-L-glutamate 5-phosphate. ATP + N-Acetyl-L-glutamate <=> ADP + N-Acetyl-L-glutamate 5-phosphate (R02649, EC 2.7.2.8). Catalysed by acetylglutamate kinase: argB (ATCC27039_11650).
* Uroporphyrinogen I <=> Coproporphyrinogen I. Uroporphyrinogen I <=> Coproporphyrinogen I + 4 CO2 (R04972, EC 4.1.1.37). Catalysed by uroporphyrinogen decarboxylase: ATCC27039_20570.
* Coproporphyrinogen III <=> Coproporphyrin III. Coproporphyrinogen III + 3 Oxygen <=> Coproporphyrin III + 3 Hydrogen peroxide (R04178, EC 1.3.3.15). Catalysed by protoporphyrinogen/coproporphyrinogen III oxidase: ATCC27039_20580.
* 3-Phospho-D-glycerate <=> 3-Phospho-D-glyceroyl phosphate. ATP + 3-Phospho-D-glycerate <=> ADP + 3-Phospho-D-glyceroyl phosphate (R01512, EC 2.7.2.3). Catalysed by phosphoglycerate kinase: pgk (ATCC27039_08970).
* 3-Phospho-D-glycerate <=> 3-Phosphonooxypyruvate. 3-Phospho-D-glycerate + NAD+ <=> 3-Phosphonooxypyruvate + NADH + H+ (R01513, EC 1.1.1.95). Catalysed by D-3-phosphoglycerate dehydrogenase / 2-oxoglutarate reductase: ATCC27039_23770.
* L-Serine <=> Pyruvate. L-Serine <=> Pyruvate + Ammonia (R00220, EC 4.3.1.17, 4.3.1.19). Catalysed by L-serine dehydratase: sdaA (ATCC27039_23020); threonine dehydratase: ATCC27039_00220, ilvA (ATCC27039_27170).
* L-Serine <=> O-Phospho-L-serine. O-Phospho-L-serine + H2O <=> L-Serine + Orthophosphate (R00582, EC 3.1.3.3). Catalysed by phosphoserine phosphatase: serB (ATCC27039_07620).
* O-Phospho-L-serine <=> 3-Phosphonooxypyruvate. O-Phospho-L-serine + 2-Oxoglutarate <=> 3-Phosphonooxypyruvate + L-Glutamate (R04173, EC 2.6.1.52). Catalysed by phosphoserine aminotransferase: serC (ATCC27039_23760).
* L-Cystathionine <=> L-Homocysteine. L-Cystathionine + H2O <=> L-Homocysteine + Ammonia + Pyruvate (R01286, EC 4.4.1.13). Catalysed by cysteine-S-conjugate beta-lyase: ATCC27039_05650, ATCC27039_22410.
* 2-(2'-Methylthio)ethylmalic acid <=> 3-(2'-Methylthio)ethylmalic acid (R08620, EC 4.2.1.170). Catalysed by 3-isopropylmalate/(R)-2-methylmalate dehydratase large subunit: leuC.
* 2-Oxo-5-methylthiopentanoic acid <=> Homomethionine. 2-Oxo-5-methylthiopentanoic acid + L-Amino acid <=> Homomethionine + 2-Oxo acid (R08622, EC 2.6.1.-). Catalysed by branched-chain amino acid aminotransferase: ilvE.
* L-Homocysteine <=> L-Methionine. 5-Methyltetrahydropteroyltri-L-glutamate + L-Homocysteine <=> Tetrahydropteroyltri-L-glutamate + L-Methionine (R04405, EC 2.1.1.14). Catalysed by 5-methyltetrahydropteroyltriglutamate--homocysteine methyltransferase: ATCC27039_12140.
* L-Homocysteine <=> L-Methionine. S-Methyl-L-methionine + L-Homocysteine <=> 2 L-Methionine (R11063, EC 2.1.1.10). Catalysed by homocysteine S-methyltransferase: metH (ATCC27039_05560).
* D-Glycerate <=> 2-Phospho-D-glycerate. D-Glycerate + ATP <=> 2-Phospho-D-glycerate + ADP (R08572, EC 2.7.1.165). Catalysed by glycerate 2-kinase: ATCC27039_09660, ATCC27039_21800.
* 2-Phospho-D-glycerate <=> Phosphoenolpyruvate. 2-Phospho-D-glycerate <=> Phosphoenolpyruvate + H2O (R00658, EC 4.2.1.11). Catalysed by enolase 1/2/3: eno (ATCC27039_26910).
* 2-Phospho-D-glycerate <=> 3-Phospho-D-glycerate (R01518, EC 5.4.2.11). Catalysed by 2,3-bisphosphoglycerate-dependent phosphoglycerate mutase: gpmA (ATCC27039_19750).
* Ammonia <=> Carbamoyl phosphate. ATP + Ammonia + HCO3- <=> ADP + Carbamoyl phosphate + H2O (R00150, EC 2.7.2.2). Catalysed by carbamate kinase: arcC (ATCC27039_09780).
* Ammonia <=> L-Glutamine. L-Glutamine + H2O <=> L-Glutamate + Ammonia (R00256, EC 3.5.1.2, 6.3.5.5). Catalysed by carbamoyl-phosphate synthase large subunit: carB; carbamoyl-phosphate synthase small subunit: carA; phosphoribosylformylglycinamidine synthase subunit PurQ / glutaminase: purL_2 (ATCC27039_18830).
* L-Proline <=> (S)-1-Pyrroline-5-carboxylate. L-Proline + NAD+ <=> (S)-1-Pyrroline-5-carboxylate + NADH + H+ (R01248, EC 1.5.1.2). Catalysed by pyrroline-5-carboxylate reductase: proC (ATCC27039_13530).
* L-Proline <=> (S)-1-Pyrroline-5-carboxylate. L-Proline + NADP+ <=> (S)-1-Pyrroline-5-carboxylate + NADPH + H+ (R01251, EC 1.5.1.2). Catalysed by pyrroline-5-carboxylate reductase: proC.
* L-Proline <=> (S)-1-Pyrroline-5-carboxylate. L-Proline + Quinone <=> (S)-1-Pyrroline-5-carboxylate + Hydroquinone (R01253, EC 1.5.5.2). Catalysed by RHH-type transcriptional regulator, proline utilization regulon repressor / proline dehydrogenase / delta 1-pyrroline-5-carboxylate dehydrogenase: ATCC27039_07400.
* ATP + Glycerol <=> ADP + sn-Glycerol 3-phosphate (R00847, EC 2.7.1.30). Catalysed by glycerol kinase: glpK (ATCC27039_01200).
* Links sn-Glycerol 3-phosphate and Glycerol. sn-Glycerol 3-phosphate + H2O <=> Glycerol + Orthophosphate (R00841, EC 3.1.3.21). Catalysed by glycerol-1-phosphatase: ATCC27039_11520.
* Phosphatidate <=> CDP-diacylglycerol. CTP + Phosphatidate <=> Diphosphate + CDP-diacylglycerol (R01799, EC 2.7.7.41). Catalysed by phosphatidate cytidylyltransferase: ATCC27039_11970, ATCC27039_12900.
* CDP-diacylglycerol <=> Phosphatidylcholine. CDP-diacylglycerol + Choline <=> CMP + Phosphatidylcholine (R05794, EC 2.7.8.24). Catalysed by phosphatidylcholine synthase: pcs (ATCC27039_18730).
* Phosphatidate <=> 1-Acyl-sn-glycerol 3-phosphate. Phosphatidate + CoA <=> 1-Acyl-sn-glycerol 3-phosphate + Acyl-CoA (R02241, EC 2.3.1.51). Catalysed by 1-acyl-sn-glycerol-3-phosphate acyltransferase: ATCC27039_07790, ATCC27039_11980.
* 1,2-Diacyl-sn-glycerol <=> Phosphatidate. ATP + 1,2-Diacyl-sn-glycerol <=> ADP + Phosphatidate (R02240, EC 2.7.1.107). Catalysed by diacylglycerol kinase (ATP): ATCC27039_09500.
* ADP <=> ATP. ATP + NDP <=> ADP + Nucleoside triphosphate (R00331, EC 2.7.4.6). Catalysed by nucleoside-diphosphate kinase: ndk (ATCC27039_13280).
* L-Glutamate 5-semialdehyde <=> L-Glutamyl 5-phosphate. L-Glutamate 5-semialdehyde + Orthophosphate + NADP+ <=> L-Glutamyl 5-phosphate + NADPH + H+ (R03313, EC 1.2.1.41). Catalysed by glutamate-5-semialdehyde dehydrogenase: proA (ATCC27039_06510).
* N-Acetyl-L-glutamate 5-semialdehyde <=> N-Acetyl-L-glutamate 5-phosphate. N-Acetyl-L-glutamate 5-semialdehyde + Orthophosphate + NADP+ <=> N-Acetyl-L-glutamate 5-phosphate + NADPH + H+ (R03443, EC 1.2.1.38). Catalysed by N-acetyl-gamma-glutamyl-phosphate reductase: argC (ATCC27039_11670).
* S-Adenosylmethioninamine + Putrescine <=> Spermidine. S-Adenosylmethioninamine + Putrescine <=> 5'-Methylthioadenosine + Spermidine (R01920, EC 2.5.1.16). Catalysed by spermidine synthase: speE1 (ATCC27039_11250).
* sn-Glycerol 3-phosphate <=> Glycerone phosphate. sn-Glycerol 3-phosphate + NAD+ <=> Glycerone phosphate + NADH + H+ (R00842, EC 1.1.1.94). Catalysed by glycerol-3-phosphate dehydrogenase (NAD(P)+): gpsA (ATCC27039_06140).
* sn-Glycerol 3-phosphate <=> Glycerone phosphate. sn-Glycerol 3-phosphate + NADP+ <=> Glycerone phosphate + NADPH + H+ (R00844, EC 1.1.1.94). Catalysed by glycerol-3-phosphate dehydrogenase (NAD(P)+): gpsA.
* sn-Glycerol 3-phosphate <=> Glycerone phosphate. sn-Glycerol 3-phosphate + FAD <=> Glycerone phosphate + FADH2 (R00848, EC 1.1.5.3). Catalysed by glycerol-3-phosphate dehydrogenase: ATCC27039_01220.
* D-Ribulose 5-phosphate <=> D-Xylulose 5-phosphate (R01529, EC 5.1.3.1). Catalysed by ribulose-phosphate 3-epimerase: ATCC27039_09720.
* 2-Polyprenyl-6-methoxy-1,4-benzoquinone <=> 2-Polyprenyl-3-methyl-6-methoxy-1,4-benzoquinone. 2-Polyprenyl-6-methoxy-1,4-benzoquinone + S-Adenosyl-L-methionine <=> 2-Polyprenyl-3-methyl-6-methoxy-1,4-benzoquinone + S-Adenosyl-L-homocysteine (R08774). Catalysed by demethylmenaquinone methyltransferase / 2-methoxy-6-polyprenyl-1,4-benzoquinol methylase: menG.
* D-Fructose 6-phosphate <=> D-Fructose 1,6-bisphosphate. ATP + D-Fructose 6-phosphate <=> ADP + D-Fructose 1,6-bisphosphate (R00756, EC 2.7.1.11). Catalysed by 6-phosphofructokinase 1: ATCC27039_15000; ATP-dependent phosphofructokinase / diphosphate-dependent phosphofructokinase: pfkA (ATCC27039_09400).
* D-Fructose 1,6-bisphosphate <=> Glycerone phosphate + D-Glyceraldehyde 3-phosphate (R01068, EC 4.1.2.13). Catalysed by fructose-bisphosphate aldolase, class II: fba (ATCC27039_19160).
* D-Glyceraldehyde 3-phosphate <=> Glycerone phosphate (R01015, EC 5.3.1.1). Catalysed by triosephosphate isomerase (TIM): tpiA (ATCC27039_08980).
* D-Glyceraldehyde 3-phosphate <=> 3-Phospho-D-glyceroyl phosphate. D-Glyceraldehyde 3-phosphate + Orthophosphate + NAD+ <=> 3-Phospho-D-glyceroyl phosphate + NADH + H+ (R01061, EC 1.2.1.12). Catalysed by glyceraldehyde 3-phosphate dehydrogenase (phosphorylating): gapA (ATCC27039_05920), ATCC27039_08960.
* D-Glyceraldehyde 3-phosphate + D-Fructose 6-phosphate <=> D-Erythrose 4-phosphate + D-Xylulose 5-phosphate. D-Fructose 6-phosphate + D-Glyceraldehyde 3-phosphate <=> D-Erythrose 4-phosphate + D-Xylulose 5-phosphate (R01067, EC 2.2.1.1). Catalysed by transketolase: ATCC27039_01320.
* D-Glyceraldehyde 3-phosphate + Sedoheptulose 7-phosphate <=> D-Xylulose 5-phosphate + D-Ribose 5-phosphate. Sedoheptulose 7-phosphate + D-Glyceraldehyde 3-phosphate <=> D-Ribose 5-phosphate + D-Xylulose 5-phosphate (R01641, EC 2.2.1.1). Catalysed by transketolase: ATCC27039_01320.
* D-Ribose 5-phosphate <=> 5-Phospho-alpha-D-ribose 1-diphosphate. ATP + D-Ribose 5-phosphate <=> AMP + 5-Phospho-alpha-D-ribose 1-diphosphate (R01049, EC 2.7.6.1). Catalysed by ribose-phosphate pyrophosphokinase: prs (ATCC27039_26840).
* D-Ribose 5-phosphate <=> D-Ribulose 5-phosphate (R01056, EC 5.3.1.6). Catalysed by ribose 5-phosphate isomerase B: ATCC27039_13980, ATCC27039_17900.
* D-Glyceraldehyde 3-phosphate + Sedoheptulose 7-phosphate <=> D-Erythrose 4-phosphate + D-Fructose 6-phosphate. Sedoheptulose 7-phosphate + D-Glyceraldehyde 3-phosphate <=> D-Erythrose 4-phosphate + D-Fructose 6-phosphate (R08575, EC 2.2.1.2). Catalysed by transaldolase: ATCC27039_02700.
* D-Fructose 6-phosphate <=> D-Fructose 1,6-bisphosphate. Diphosphate + D-Fructose 6-phosphate <=> Orthophosphate + D-Fructose 1,6-bisphosphate (R00764, EC 2.7.1.90). Catalysed by diphosphate-dependent phosphofructokinase: pfp (ATCC27039_07800); ATP-dependent phosphofructokinase / diphosphate-dependent phosphofructokinase: pfkA.
* L-2-Aminoadipate <=> 2-Oxoadipate. L-2-Aminoadipate + 2-Oxoglutarate <=> 2-Oxoadipate + L-Glutamate (R01939, EC 2.6.1.39). Catalysed by 2-aminoadipate transaminase: avtA.
* 2-Oxoadipate <=> Glutaryl-CoA. 2-Oxoadipate + CoA + NAD+ <=> Glutaryl-CoA + CO2 + NADH + H+ (R01933, EC 1.2.1.-). Catalysed by dihydrolipoyl dehydrogenase: pdhD.
* Indole <=> L-Tryptophan. L-Serine + Indole <=> L-Tryptophan + H2O (R00674, EC 4.2.1.20). Catalysed by tryptophan synthase alpha chain: trpA; tryptophan synthase beta chain: ATCC27039_07050.
* S-Adenosyl-L-methionine <=> S-Adenosylmethioninamine. S-Adenosyl-L-methionine + H+ <=> S-Adenosylmethioninamine + CO2 (R00178, EC 4.1.1.50). Catalysed by S-adenosylmethionine decarboxylase: ATCC27039_11280.
* meso-2,6-Diaminoheptanedioate <=> L-2-Amino-6-oxoheptanedioate. meso-2,6-Diaminoheptanedioate + NADP+ + H2O <=> L-2-Amino-6-oxoheptanedioate + Ammonia + NADPH + H+ (R02755, EC 1.4.1.16). Catalysed by diaminopimelate dehydrogenase: ATCC27039_26750.
* L-Arginine <=> Urea + L-Ornithine. L-Arginine + H2O <=> L-Ornithine + Urea (R00551, EC 3.5.3.1). Catalysed by arginase: ATCC27039_07900.
* L-Arginine <=> L-Citrulline. L-Arginine + H2O <=> L-Citrulline + Ammonia (R00552, EC 3.5.3.6). Catalysed by arginine deiminase: arcA_1 (ATCC27039_08760), arcA_2 (ATCC27039_09760).
* Propanoyl-CoA <=> (S)-Methylmalonyl-CoA. ATP + Propanoyl-CoA + HCO3- <=> ADP + Orthophosphate + (S)-Methylmalonyl-CoA (R01859, EC 6.4.1.3). Catalysed by propionyl-CoA carboxylase beta subunit: pccB (ATCC27039_09700); acetyl-CoA/propionyl-CoA/long-chain acyl-CoA carboxylase, biotin carboxylase, biotin carboxyl carrier protein: bccA.
* Prephenate <=> 3-(4-Hydroxyphenyl)pyruvate. Prephenate + NAD+ <=> 3-(4-Hydroxyphenyl)pyruvate + CO2 + NADH + H+ (R01728, EC 1.3.1.12). Catalysed by prephenate dehydrogenase: ATCC27039_09050.
* Isocitrate <=> Oxalosuccinate. Isocitrate + NADP+ <=> Oxalosuccinate + NADPH + H+ (R01899, EC 1.1.1.42). Catalysed by isocitrate dehydrogenase: ATCC27039_15420.
* Oxalosuccinate <=> 2-Oxoglutarate. Oxalosuccinate <=> 2-Oxoglutarate + CO2 (R00268, EC 1.1.1.42). Catalysed by isocitrate dehydrogenase: ATCC27039_15420.
* (S)-Malate <=> Fumarate. (S)-Malate <=> Fumarate + H2O (R01082, EC 4.2.1.2). Catalysed by fumarate hydratase, class II: fumC (ATCC27039_04140).
* D-Glucose 1-phosphate <=> alpha-D-Glucose 6-phosphate (R00959, EC 5.4.2.2). Catalysed by phosphoglucomutase: ATCC27039_22110.
* alpha-D-Glucose 6-phosphate <=> beta-D-Glucose 6-phosphate (R02739, EC 5.1.3.15, 5.3.1.9). Catalysed by glucose-6-phosphate 1-epimerase: ATCC27039_08330; glucose-6-phosphate isomerase: gpi (ATCC27039_09100).
* beta-D-Glucose 6-phosphate <=> D-Glucono-1,5-lactone 6-phosphate. beta-D-Glucose 6-phosphate + NADP+ <=> D-Glucono-1,5-lactone 6-phosphate + NADPH + H+ (R02736, EC 1.1.1.363, 1.1.1.49). Catalysed by glucose-6-phosphate 1-dehydrogenase: zwf (ATCC27039_09190).
* D-Glucono-1,5-lactone 6-phosphate <=> 6-Phospho-D-gluconate. D-Glucono-1,5-lactone 6-phosphate + H2O <=> 6-Phospho-D-gluconate (R02035, EC 3.1.1.31). Catalysed by 6-phosphogluconolactonase: ATCC27039_09170.
* 6-Phospho-D-gluconate <=> D-Ribulose 5-phosphate. 6-Phospho-D-gluconate + NADP+ <=> D-Ribulose 5-phosphate + CO2 + NADPH + H+ (R01528, EC 1.1.1.44). Catalysed by 6-phosphogluconate dehydrogenase: ATCC27039_09200.
* 6-Phospho-D-gluconate <=> D-Ribulose 5-phosphate. 6-Phospho-D-gluconate + NAD+ <=> D-Ribulose 5-phosphate + CO2 + NADH + H+ (R10221, EC 1.1.1.343). Catalysed by 6-phosphogluconate dehydrogenase: ATCC27039_09200.
* beta-D-Glucose 6-phosphate <=> D-Glucono-1,5-lactone 6-phosphate. beta-D-Glucose 6-phosphate + NAD+ <=> D-Glucono-1,5-lactone 6-phosphate + NADH + H+ (R10907, EC 1.1.1.363). Catalysed by glucose-6-phosphate 1-dehydrogenase: zwf.
* alpha-D-Glucose 6-phosphate <=> beta-D-Fructose 6-phosphate (R02740, EC 5.3.1.9). Catalysed by glucose-6-phosphate isomerase: gpi.
* alpha-D-Glucose 6-phosphate <=> D-Fructose 6-phosphate (R13199, EC 5.3.1.9). Catalysed by glucose-6-phosphate isomerase: gpi.
* D-Glucose 1-phosphate <=> D-Glucose 6-phosphate (R08639, EC 5.4.2.2). Catalysed by phosphoglucomutase: ATCC27039_22110.
* D-Glucose 6-phosphate <=> D-Glucose. ATP + D-Glucose <=> ADP + D-Glucose 6-phosphate (R00299, EC 2.7.1.2). Catalysed by glucokinase: ATCC27039_04970, ATCC27039_24060.
* D-Gluconic acid <=> 6-Phospho-D-gluconate. ATP + D-Gluconic acid <=> ADP + 6-Phospho-D-gluconate (R01737, EC 2.7.1.12). Catalysed by gluconokinase: ATCC27039_27320.
* D-Glucose 6-phosphate <=> D-Fructose 6-phosphate (R00771, EC 5.3.1.9). Catalysed by glucose-6-phosphate isomerase: gpi.
* 1D-myo-Inositol 3-phosphate <=> myo-Inositol. 1D-myo-Inositol 3-phosphate + H2O <=> myo-Inositol + Orthophosphate (R01187, EC 3.1.3.25). Catalysed by myo-inositol-1(or 4)-monophosphatase: ATCC27039_24120.
* myo-Inositol <=> 2,4,6/3,5-Pentahydroxycyclohexanone. myo-Inositol + NAD+ <=> 2,4,6/3,5-Pentahydroxycyclohexanone + NADH + H+ (R01183, EC 1.1.1.18). Catalysed by myo-inositol 2-dehydrogenase / D-chiro-inositol 1-dehydrogenase: ATCC27039_02690, iolG (ATCC27039_02790).
* Starch <=> D-Glucose 1-phosphate. Starch + Orthophosphate <=> Amylose + D-Glucose 1-phosphate (R02111, EC 2.4.1.1). Catalysed by glycogen phosphorylase: ATCC27039_14760; 4-alpha-glucanotransferase: ATCC27039_14080.
* Starch <=> Maltose + Dextrin. Starch <=> Dextrin + Maltose (R02112, EC 3.2.1.1, 3.2.1.133). Catalysed by alpha-amylase: ATCC27039_03160; cyclomaltodextrinase / maltogenic alpha-amylase / neopullulanase: ATCC27039_20490; maltose alpha-D-glucosyltransferase / alpha-amylase: ATCC27039_14730.
* Maltodextrin <=> Maltose. Maltodextrin + H2O <=> Maltose (R11262, EC 3.2.1.1, 3.2.1.133). Catalysed by alpha-amylase: ATCC27039_03160; cyclomaltodextrinase / maltogenic alpha-amylase / neopullulanase: ATCC27039_20490; maltose alpha-D-glucosyltransferase / alpha-amylase: ATCC27039_14730.
* L-Homoserine <=> O-Succinyl-L-homoserine. Succinyl-CoA + L-Homoserine <=> CoA + O-Succinyl-L-homoserine (R01777, EC 2.3.1.46). Catalysed by homoserine O-acetyltransferase/O-succinyltransferase: metX (ATCC27039_00560).
* O-Succinyl-L-homoserine <=> Succinate + L-Cystathionine. O-Succinyl-L-homoserine + L-Cysteine <=> L-Cystathionine + Succinate (R03260, EC 2.5.1.48). Catalysed by cystathionine gamma-synthase: metB (ATCC27039_22420).
* Succinate <=> Succinyl-CoA. ATP + Succinate + CoA <=> ADP + Orthophosphate + Succinyl-CoA (R00405, EC 6.2.1.5). Catalysed by succinyl-CoA synthetase alpha subunit: ATCC27039_14960; succinyl-CoA synthetase beta subunit: sucC (ATCC27039_14970).
* Succinate <=> Fumarate. Quinone + Succinate <=> Hydroquinone + Fumarate (R02164, EC 1.3.5.1). Catalysed by succinate dehydrogenase flavoprotein subunit: sdhA_1 (ATCC27039_02260), sdhA_2 (ATCC27039_17390); succinate dehydrogenase iron-sulfur subunit: ATCC27039_02270, ATCC27039_17400; succinate dehydrogenase cytochrome b subunit: ATCC27039_02250, ATCC27039_17380.
* L-Threonine <=> 2-Oxobutanoate. L-Threonine <=> 2-Oxobutanoate + Ammonia (R00996, EC 4.3.1.19). Catalysed by threonine dehydratase: ATCC27039_00220, ilvA.
* Fe-coproporphyrin III <=> Coproporphyrin III. Fe-coproporphyrin III + 2 H+ <=> Coproporphyrin III + Fe2+ (R11329, EC 4.99.1.9). Catalysed by protoporphyrin/coproporphyrin ferrochelatase: hemH_1, hemH_2.
* Aminofructose 6-phosphate <=> Iminoerythrose 4-phosphate. Aminofructose 6-phosphate + D-Ribose 5-phosphate <=> Iminoerythrose 4-phosphate + Sedoheptulose 7-phosphate (R06590, EC 2.2.1.1). Catalysed by transketolase: ATCC27039_01320.
* AMP <=> ADP. ATP + AMP <=> 2 ADP (R00127, EC 2.7.4.3). Catalysed by adenylate kinase: adk (ATCC27039_01900).
* IMP <=> 1-(5'-Phosphoribosyl)-5-formamido-4-imidazolecarboxamide. IMP + H2O <=> 1-(5'-Phosphoribosyl)-5-formamido-4-imidazolecarboxamide (R01127, EC 3.5.4.10). Catalysed by phosphoribosylaminoimidazolecarboxamide formyltransferase / IMP cyclohydrolase: purH (ATCC27039_14920).
* IMP <=> Xanthosine 5'-phosphate. IMP + NAD+ + H2O <=> Xanthosine 5'-phosphate + NADH + H+ (R01130, EC 1.1.1.205). Catalysed by IMP dehydrogenase: guaB (ATCC27039_02410), ATCC27039_02440.
* Xanthosine 5'-phosphate <=> Xanthine. Xanthosine 5'-phosphate + Diphosphate <=> Xanthine + 5-Phospho-alpha-D-ribose 1-diphosphate (R02142, EC 2.4.2.8). Catalysed by hypoxanthine phosphoribosyltransferase: ATCC27039_00630.
* Xanthosine 5'-phosphate <=> Xanthosine. Xanthosine 5'-phosphate + H2O <=> Xanthosine + Orthophosphate (R02719, EC 3.1.3.5). Catalysed by 5'-nucleotidase: ATCC27039_18680.
* Xanthosine <=> Xanthine. Xanthosine + Orthophosphate <=> Xanthine + alpha-D-Ribose 1-phosphate (R02297, EC 2.4.2.1). Catalysed by purine-nucleoside phosphorylase: punA (ATCC27039_04110), ATCC27039_21500; purine-nucleoside phosphorylase: deoD (ATCC27039_06710).
* L-Asparagine <=> L-Aspartate. L-Asparagine + H2O <=> L-Aspartate + Ammonia (R00485, EC 3.5.1.1). Catalysed by L-asparaginase: ansA (ATCC27039_19790).
* Sulfate <=> Adenylyl sulfate. ATP + Sulfate <=> Diphosphate + Adenylyl sulfate (R00529, EC 2.7.7.4). Catalysed by sulfate adenylyltransferase subunit 1: cysN (ATCC27039_13570); sulfate adenylyltransferase subunit 2: cysD (ATCC27039_13560).
* (S)-Lactate <=> Pyruvate. (S)-Lactate + NAD+ <=> Pyruvate + NADH + H+ (R00703, EC 1.1.1.27). Catalysed by L-lactate dehydrogenase: ldh (ATCC27039_06040).
* 5-Phosphoribosylamine <=> 5-Phospho-alpha-D-ribose 1-diphosphate. 5-Phosphoribosylamine + Diphosphate + L-Glutamate <=> L-Glutamine + 5-Phospho-alpha-D-ribose 1-diphosphate + H2O (R01072, EC 2.4.2.14). Catalysed by amidophosphoribosyltransferase: purF (ATCC27039_18620).
* L-Leucine <=> 4-Methyl-2-oxopentanoate. L-Leucine + 2-Oxoglutarate <=> 4-Methyl-2-oxopentanoate + L-Glutamate (R01090, EC 2.6.1.42). Catalysed by branched-chain amino acid aminotransferase: ilvE.
* alpha-D-Glucose <=> beta-D-Glucose (R01602, EC 5.1.3.3). Catalysed by aldose 1-epimerase: yihR (ATCC27039_02680).
* beta-D-Glucose <=> beta-D-Glucose 6-phosphate. ATP + beta-D-Glucose <=> ADP + beta-D-Glucose 6-phosphate (R01600, EC 2.7.1.2). Catalysed by glucokinase: ATCC27039_04970, ATCC27039_24060.
* beta-D-Glucose <=> beta-D-Glucose 6-phosphate. Polyphosphate + beta-D-Glucose <=> Polyphosphate + beta-D-Glucose 6-phosphate (R02187, EC 2.7.1.63). Catalysed by polyphosphate glucokinase: ATCC27039_02020, ppgK (ATCC27039_26360).
* Apo-[acyl-carrier protein] <=> Acyl-carrier protein. CoA + Apo-[acyl-carrier protein] <=> Adenosine 3',5'-bisphosphate + Acyl-carrier protein (R01625, EC 2.7.8.7). Catalysed by holo-[acyl-carrier protein] synthase: acpS_1 (ATCC27039_02170), acpS_2 (ATCC27039_09680).
* alpha-D-Glucose <=> alpha-D-Glucose 6-phosphate. ATP + alpha-D-Glucose <=> ADP + alpha-D-Glucose 6-phosphate (R01786, EC 2.7.1.2). Catalysed by glucokinase: ATCC27039_04970, ATCC27039_24060.
* alpha-D-Glucose <=> alpha-D-Glucose 6-phosphate. Polyphosphate + alpha-D-Glucose <=> Polyphosphate + alpha-D-Glucose 6-phosphate (R02189, EC 2.7.1.63). Catalysed by polyphosphate glucokinase: ATCC27039_02020, ppgK.
* N-Acetylornithine <=> N-Acetyl-L-glutamate 5-semialdehyde. N-Acetylornithine + 2-Oxoglutarate <=> N-Acetyl-L-glutamate 5-semialdehyde + L-Glutamate (R02283, EC 2.6.1.11). Catalysed by acetylornithine/N-succinyldiaminopimelate aminotransferase: argD (ATCC27039_11640).
* Prunasin <=> Mandelonitrile. Prunasin + H2O <=> Mandelonitrile + D-Glucose (R02558, EC 3.2.1.21). Catalysed by beta-glucosidase: ATCC27039_03080.
* Prunasin <=> Amygdalin. Prunasin + D-Glucose <=> Amygdalin + H2O (R02985, EC 3.2.1.21). Catalysed by beta-glucosidase: ATCC27039_03080.
* 5-Phosphoribosylamine <=> 5'-Phosphoribosylglycinamide. ATP + 5-Phosphoribosylamine + Glycine <=> ADP + Orthophosphate + 5'-Phosphoribosylglycinamide (R04144, EC 6.3.4.13). Catalysed by phosphoribosylamine---glycine ligase: purD (ATCC27039_18880).
* 5'-Phosphoribosyl-N-formylglycinamide <=> 2-(Formamido)-N1-(5'-phosphoribosyl)acetamidine. ATP + 5'-Phosphoribosyl-N-formylglycinamide + L-Glutamine + H2O <=> ADP + Orthophosphate + 2-(Formamido)-N1-(5'-phosphoribosyl)acetamidine + L-Glutamate (R04463, EC 6.3.5.3). Catalysed by phosphoribosylformylglycinamidine synthase subunit PurS: purS (ATCC27039_18840); phosphoribosylformylglycinamidine synthase subunit PurQ / glutaminase: purL_2; phosphoribosylformylglycinamidine synthase subunit PurL: purL_1 (ATCC27039_18770).
* 2-(Formamido)-N1-(5'-phosphoribosyl)acetamidine <=> Aminoimidazole ribotide. ATP + 2-(Formamido)-N1-(5'-phosphoribosyl)acetamidine <=> ADP + Orthophosphate + Aminoimidazole ribotide (R04208, EC 6.3.3.1). Catalysed by phosphoribosylformylglycinamidine cyclo-ligase: purM (ATCC27039_18610).
* Aminoimidazole ribotide <=> 5-Carboxyamino-1-(5-phospho-D-ribosyl)imidazole. ATP + Aminoimidazole ribotide + HCO3- <=> ADP + Orthophosphate + 5-Carboxyamino-1-(5-phospho-D-ribosyl)imidazole (R07404, EC 6.3.4.18). Catalysed by 5-(carboxyamino)imidazole ribonucleotide synthase: purK (ATCC27039_16650).
* 5-Carboxyamino-1-(5-phospho-D-ribosyl)imidazole <=> 1-(5-Phospho-D-ribosyl)-5-amino-4-imidazolecarboxylate (R07405, EC 5.4.99.18). Catalysed by 5-(carboxyamino)imidazole ribonucleotide mutase: purE (ATCC27039_16640).
* 1-(5-Phospho-D-ribosyl)-5-amino-4-imidazolecarboxylate <=> 1-(5'-Phosphoribosyl)-5-amino-4-(N-succinocarboxamide)-imidazole. ATP + 1-(5-Phospho-D-ribosyl)-5-amino-4-imidazolecarboxylate + L-Aspartate <=> ADP + Orthophosphate + 1-(5'-Phosphoribosyl)-5-amino-4-(N-succinocarboxamide)-imidazole (R04591, EC 6.3.2.6). Catalysed by phosphoribosylaminoimidazole-succinocarboxamide synthase: purC (ATCC27039_18870).
* 1-(5'-Phosphoribosyl)-5-amino-4-(N-succinocarboxamide)-imidazole <=> 1-(5'-Phosphoribosyl)-5-amino-4-imidazolecarboxamide. 1-(5'-Phosphoribosyl)-5-amino-4-(N-succinocarboxamide)-imidazole <=> Fumarate + 1-(5'-Phosphoribosyl)-5-amino-4-imidazolecarboxamide (R04559, EC 4.3.2.2). Catalysed by adenylosuccinate lyase: ATCC27039_22250.
* 1-(5'-Phosphoribosyl)-5-amino-4-imidazolecarboxamide <=> 1-(5'-Phosphoribosyl)-5-formamido-4-imidazolecarboxamide. 10-Formyltetrahydrofolate + 1-(5'-Phosphoribosyl)-5-amino-4-imidazolecarboxamide <=> Tetrahydrofolate + 1-(5'-Phosphoribosyl)-5-formamido-4-imidazolecarboxamide (R04560, EC 2.1.2.3). Catalysed by phosphoribosylaminoimidazolecarboxamide formyltransferase / IMP cyclohydrolase: purH.
* 5'-Phosphoribosylglycinamide <=> 5'-Phosphoribosyl-N-formylglycinamide. Formate + ATP + 5'-Phosphoribosylglycinamide <=> ADP + Orthophosphate + 5'-Phosphoribosyl-N-formylglycinamide (R06974, EC 6.3.1.21). Catalysed by phosphoribosylglycinamide formyltransferase 2: purT (ATCC27039_08920).
* 2-Octaprenyl-6-methoxy-1,4-benzoquinone <=> 2-Octaprenyl-3-methyl-6-methoxy-1,4-benzoquinone. 2-Octaprenyl-6-methoxy-1,4-benzoquinone + S-Adenosyl-L-methionine <=> 2-Octaprenyl-3-methyl-6-methoxy-1,4-benzoquinone + S-Adenosyl-L-homocysteine (R04990). Catalysed by demethylmenaquinone methyltransferase / 2-methoxy-6-polyprenyl-1,4-benzoquinol methylase: menG.
* dTDP-6-deoxy-beta-L-talose <=> dTDP-L-rhamnose (R10279, EC 5.1.3.25). Catalysed by dTDP-L-rhamnose 4-epimerase: ATCC27039_16320.
* Very-long-chain acyl-CoA <=> Very-long-chain alpha-carboxyacyl-CoA. ATP + Very-long-chain acyl-CoA + HCO3- <=> ADP + Orthophosphate + Very-long-chain alpha-carboxyacyl-CoA (R13256, EC 6.4.1.-). Catalysed by acetyl-CoA/propionyl-CoA/long-chain acyl-CoA carboxylase, biotin carboxylase, biotin carboxyl carrier protein: bccA.
* Links Very-long-chain acyl-[acyl-carrier protein] and Very-long-chain trans-2-enoyl-[acyl-carrier protein]. Very-long-chain acyl-[acyl-carrier protein] + NAD+ <=> Very-long-chain trans-2-enoyl-[acyl-carrier protein] + NADH + H+ (R13265, EC 1.3.1.118). Catalysed by meromycolic acid enoyl-[acyl-carrier protein] reductase: ATCC27039_07600.
* Links Sinigrin and Sinigrin-6-phosphate. Sinigrin + Protein N(pi)-phospho-L-histidine <=> Sinigrin-6-phosphate + Protein histidine (R13791, EC 2.7.1.-). Catalysed by beta-glucoside PTS system EIICBA component: ptsG (ATCC27039_07700), ATCC27039_08900, pts4ABC (ATCC27039_13320).
* UDP-glucose <=> D-Glucose 1-phosphate. UTP + D-Glucose 1-phosphate <=> Diphosphate + UDP-glucose (R00289, EC 2.7.7.9). Catalysed by UTP--glucose-1-phosphate uridylyltransferase: ATCC27039_08830.
* D-Fructose <=> D-Fructose 6-phosphate. ATP + D-Fructose <=> ADP + D-Fructose 6-phosphate (R00760, EC 2.7.1.4). Catalysed by fructokinase: ATCC27039_18320.
* Sucrose <=> D-Fructose. Sucrose + H2O <=> D-Fructose + D-Glucose (R00801, EC 3.2.1.20, 3.2.1.26). Catalysed by alpha-glucosidase: ATCC27039_11120, ATCC27039_13780; beta-fructofuranosidase: scrB (ATCC27039_09300).
* Enzyme N6-(dihydrolipoyl)lysine + NAD+ <=> Enzyme N6-(lipoyl)lysine + NADH + H+ (R07618, EC 1.8.1.4). Catalysed by dihydrolipoyl dehydrogenase: pdhD.
* Long-chain acyl-[acyl-carrier protein] + NAD+ <=> Long-chain trans-2-enoyl-[acyl-carrier protein] + NADH + H+ (R13261, EC 1.3.1.118). Catalysed by meromycolic acid enoyl-[acyl-carrier protein] reductase: ATCC27039_07600.
* Sinigrin-6-phosphate + H2O <=> Allyl isothiocyanate + Sulfate + D-Glucose 6-phosphate (R13792, EC 3.2.1.86). Catalysed by 6-phospho-beta-glucosidase: bglA (ATCC27039_08910).

[Other genes on the map]
* ATCC27039_00400: pyruvate, phosphate dikinase [K01006; EC 2.7.9.1]

The pathway described above: Biosynthesis of secondary metabolites - Actinomyces naeslundii
KEGG pathway ane01110

[Modules complete in this genome]
* Valine/isoleucine biosynthesis, pyruvate => valine / 2-oxobutanoate => isoleucine (M00019)
* Cysteine biosynthesis, serine => cysteine (M00021)
* Tryptophan biosynthesis, chorismate => tryptophan (M00023)
* C10-C20 isoprenoid biosynthesis, bacteria (M00364)
* C10-C20 isoprenoid biosynthesis, archaea (M00365)
* Histidine biosynthesis, PRPP => histidine (M00026)
* Pantothenate biosynthesis, valine/L-aspartate => pantothenate (M00119)
* Threonine biosynthesis, aspartate => homoserine => threonine (M00018)
* C5 isoprenoid biosynthesis, non-mevalonate pathway (M00096)
* Leucine biosynthesis, 2-oxoisovalerate => 2-oxoisocaproate (M00432)
